Path2Models BMID000000141473: Reactions with no subsystem (part 4 of 6)
Organism: Shigella dysenteriae serotype 1 (strain Sd197)
857 reactions and 573 genes.

439. RXN-13834
   acyl-[acyl-carrier protein] + 2 a reduced flavodoxin + 3 dioxygen <-> a pimelyl-[acp] + an n-alkanal + 2 an oxidized flavodoxin + 3 H2O + H(+)  (intracellular)

440. RXN-13837
   7-oxoheptanoyl-[acyl-carrier-protein]: + an oxidized flavodoxin + H2O <-> a pimelyl-[acp] + a reduced flavodoxin + H(+)  (intracellular)

441. MNXR24365_i
   H2O + dATP + an oxidized flavodoxin <-> ATP + a reduced flavodoxin  (intracellular)

442. RXN-13836
   a 7-hydroxy-long-chain acyl-[acp]: + a reduced flavodoxin + dioxygen <-> a 7,8-dihydroxy-long-chain acyl-[acp]: + an oxidized flavodoxin + H2O  (intracellular)

443. RXN-13835
   acyl-[acyl-carrier protein] + a reduced flavodoxin + dioxygen <-> a 7-hydroxy-long-chain acyl-[acp]: + an oxidized flavodoxin + H2O  (intracellular)

444. MNXR62055_i, EC 1.14.-.-
   H2O + 3-demethylubiquinol-8 + an oxidized electron acceptor <-> 5-methoxy-2-methyl-3-octaprenylhydroquinone + AH2 + dioxygen  (intracellular)
   Genes: MetaCyc_GJEW_597_MONOMER

445. MNXR62000_i
   pyruvate + AH2 <-> (S)-lactate + an oxidized electron acceptor  (intracellular)
   Genes: MetaCyc_GJEW_4034_MONOMER

446. MNXR21085_i
   H(+) + 2-hydroxy-5-carboxymuconate-6-semialdehyde <-> 3,4-dihydroxybenzoate + dioxygen  (intracellular)

447. MNXR24120_i, EC 2.4.99.17
   2 H(+) + an epoxyqueuosine34 in tRNA + adenine + L-methionine zwitterion <-> a 7-aminomethyl-7-deazaguanosine34 in tRNA + S-adenosyl-L-methionine  (intracellular)
   Genes: MetaCyc_GJEW_328_MONOMER

448. MNXR63854_i, EC 2.4.2.29
   7-ammoniomethyl-7-deazaguanine + a guanine34 in tRNA <-> a 7-aminomethyl-7-deazaguanosine34 in tRNA + guanine  (intracellular)
   Genes: MetaCyc_GJEW_327_MONOMER

449. MNXR62085_i, EC 2.4.2.29
   H(+) + queuine + a guanine34 in tRNA <-> guanine + queuosine at position 34 of a tRNA  (intracellular)
   Genes: MetaCyc_GJEW_327_MONOMER

450. MNXR49556_i
   an epoxyqueuosine34 in tRNA <-> queuosine at position 34 of a tRNA  (intracellular)
   Genes: MetaCyc_GJEW_4422_MONOMER

451. S-Adenosyl-L-methionine:unsaturated-phospholipid methyltransferase (cyclizing), EC 2.1.1.79
   H(+) + S-adenosyl-L-homocysteine + a phospholipid cyclopropane fatty acid <-> a phospholipid olefinic fatty acid + S-adenosyl-L-methionine  (intracellular)
   Genes: MetaCyc_GJEW_1883_MONOMER

452. MNXR37815_i, EC 2.1.1.151
   H(+) + S-adenosyl-L-homocysteine + cobalt-precorrin-3 <-> S-adenosyl-L-methionine + cobalt-precorrin-2  (intracellular)

453. MNXR64212_i, EC 2.1.1.35
   H(+) + S-adenosyl-L-homocysteine + a tRNA containing 5-methyluridine54 <-> S-adenosyl-L-methionine + a tRNA uridine54  (intracellular)
   Genes: MetaCyc_GJEW_3759_MONOMER

454. MNXR57399_i, EC 2.1.1.189
   H(+) + 5-methyluracil747 in 23S rRNA + S-adenosyl-L-homocysteine <-> uracil747 in 23S rRNA + S-adenosyl-L-methionine  (intracellular)
   Genes: MetaCyc_GJEW_2998_MONOMER

455. S-adenosyl-L-methionine:(E)-prop-1-ene-1,2,3-tricarboxylate 2'-O-methyltransferase, EC 2.1.1.144
   trans-aconitate(3-) + S-adenosyl-L-methionine <-> S-adenosyl-L-homocysteine + (2E)-3-(methoxycarbonyl)pent-2-enedioate(2-)  (intracellular)
   Genes: MetaCyc_GJEW_1621_MONOMER

456. MNXR23725_i, EC 2.1.1.64
   H(+) + S-adenosyl-L-homocysteine + ubiquinol-10 <-> S-adenosyl-L-methionine + 3-demethylubiquinol-10  (intracellular)
   Genes: MetaCyc_GJEW_2420_MONOMER

457. S-adenosyl-L-methionine:fluoride adenosyltransferase, EC 2.5.1.63
   5'-deoxy-5'-fluoroadenosine + L-methionine zwitterion <-> S-adenosyl-L-methionine + fluoride  (intracellular)

458. MNXR1632_i, EC 2.1.1.64
   H(+) + S-adenosyl-L-homocysteine + ubiquinol-8 <-> S-adenosyl-L-methionine + 3-demethylubiquinol-8  (intracellular)
   Genes: MetaCyc_GJEW_2420_MONOMER

459. MNXR23718_i, EC 2.1.1.64
   H(+) + ubiquinol-7 + S-adenosyl-L-homocysteine <-> S-adenosyl-L-methionine + 3-demethylubiquinol-7  (intracellular)

460. MNXR35271_i, EC 2.1.1.64
   H(+) + S-adenosyl-L-homocysteine + ubiquinol-9 <-> S-adenosyl-L-methionine + 3-demethylubiquinol-9  (intracellular)

461. MNXR13760_i, EC 2.1.1.64
   H(+) + S-adenosyl-L-homocysteine + ubiquinol-6 <-> S-adenosyl-L-methionine + 3-demethylubiquinol-6  (intracellular)
   Genes: MetaCyc_GJEW_2420_MONOMER

462. MNXR57541_i, EC 2.1.1.221
   H(+) + S-adenosyl-L-homocysteine + N1-methylguanine9 in tRNA <-> guanine9 in tRNA + S-adenosyl-L-methionine  (intracellular)
   Genes: MetaCyc_GJEW_2777_MONOMER

463. MNXR57540_i, EC 2.1.1.228
   H(+) + S-adenosyl-L-homocysteine + N1-methylguanine37 in tRNA <-> guanine37 in tRNA + S-adenosyl-L-methionine  (intracellular)
   Genes: MetaCyc_GJEW_2777_MONOMER

464. MNXR710_i, EC 2.1.1.163
   H(+) + S-adenosyl-L-homocysteine + menaquinol-8 <-> S-adenosyl-L-methionine + 2-demethylmenaquinol-8  (intracellular)
   Genes: MetaCyc_GJEW_3906_MONOMER

465. MNXR55224_i, EC 2.5.1.74
   H(+) + 1,4-dihydroxy-2-naphthoate + all-trans-Octaprenyl diphosphate <-> diphosphate(3-) + CO(2) + 2-demethylmenaquinol-8  (intracellular)
   Genes: MetaCyc_GJEW_3803_MONOMER

466. MNXR63219_i
   H(+) + a 2(R)-hydroperoxy fatty acid <-> CO(2) + H2O + fatty aldehyde  (intracellular)

467. MNXR64148_i, EC 1.2.1.-
   H2O + fatty aldehyde + NAD(+) <-> 2 H(+) + NADH(2-) + a straight chain 2,3,4-saturated fatty acid  (intracellular)

468. MNXR64149_i, EC 6.2.1.-
   diphosphate(3-) + AMP + a straight chain 2,3,4-saturated fatty acyl CoA <-> CoA + ATP + a straight chain 2,3,4-saturated fatty acid  (intracellular)

469. MNXR22348_i
   NADH(2-) + H2O <-> (6S)-6beta-hydroxy-1,4,5,6-tetrahydronicotinamide adenine dinucleotide  (intracellular)

470. MNXR22349_i
   NADH(2-) + H2O <-> (6R)-6beta-hydroxy-1,4,5,6-tetrahydronicotinamide adenine dinucleotide  (intracellular)

471. MNXR9877_i, EC 3.6.1.18, 3.6.1.22, 3.6.1.9
   2 H(+) + AMP + NMNH <-> NADH(2-) + H2O  (intracellular)
   Genes: MetaCyc_GJEW_3726_MONOMER

472. MNXR23954_i, EC 1.3.1.9
   H(+) + NADH(2-) + a trans hexadecenoyl-[acp] <-> a palmitoyl-[acp] + NAD(+)  (intracellular)

473. MNXR37887_i, EC 3.1.2.14
   H2O + a palmitoyl-[acp] <-> H(+) + palmitate + holo-[acyl-carrier protein]  (intracellular)

474. MNXR64020_i, EC 2.3.1.41
   a cis-delta11-3-oxo-C30:1-[acp] + CO(2) + holo-[acyl-carrier protein] <-> a cis-delta9-C28:1-[acp] + a malonyl-[acp]  (intracellular)
   Genes: MetaCyc_GJEW_2051_MONOMER or MetaCyc_GJEW_2055_MONOMER or MetaCyc_GJEW_2518_MONOMER or MetaCyc_GJEW_3625_MONOMER

475. MNXR64045_i, EC 2.3.1.41
   a cis-delta5-C24:1-[acp] + a malonyl-[acp] <-> a cis-delta7-3-oxo-C26:1-[acp] + CO(2) + holo-[acyl-carrier protein]  (intracellular)
   Genes: MetaCyc_GJEW_2051_MONOMER or MetaCyc_GJEW_2055_MONOMER or MetaCyc_GJEW_2518_MONOMER or MetaCyc_GJEW_3625_MONOMER

476. MNXR64052_i, EC 1.1.1.100
   H(+) + a cis-delta7-3-oxo-C26:1-[acp] + NADPH <-> a cis-delta7-3-hydroxyC26:1-[acp] + NADP(+)  (intracellular)

477. MNXR23894_i
   H(+) + a cis-vaccen-2-enoyl-[acp] + NADPH <-> a cis-vaccenoyl-[acp] + NADP(+)  (intracellular)

478. MNXR37890_i, EC 3.1.2.14
   H(+) + cis-vaccenate + holo-[acyl-carrier protein] <-> a cis-vaccenoyl-[acp] + H2O  (intracellular)

479. 5,6,7,8-tetrahydropteridine:NADP+ oxidoreductase, EC 1.5.1.34
   H(+) + 6,7-dihydropteridine + NADPH <-> 5,6,7,8-tetrahydropteridine + NADP(+)  (intracellular)
   Genes: MetaCyc_GJEW_490_MONOMER

480. MNXR3146_i, EC 1.1.1.86
   H(+) + (S)-2-hydroxy-2-ethyl-3-oxobutanoate + NADPH <-> (2R,3R)-2,3-dihydroxy-3-methylpentanoate + NADP(+)  (intracellular)
   Genes: MetaCyc_GJEW_3970_MONOMER

481. MNXR62989_i, EC 1.1.1.100
   H(+) + NADPH + 3-oxo-docosapentaenoyl-CoA <-> NADP(+) + 3-hydroxy-docosapentaenoyl-CoA  (intracellular)
   Genes: MetaCyc_GJEW_2053_MONOMER

482. MNXR62733_i, EC 1.1.1.100
   H(+) + NADPH + 3-oxo-eicosatrienoyl-CoA <-> NADP(+) + 3-hydroxy-eicosatrienoyl-CoA  (intracellular)
   Genes: MetaCyc_GJEW_2053_MONOMER

483. MNXR20969_i, EC 1.1.1.100
   H(+) + a 3-oxo-cis-Δ9-hexadecenoyl-[acp] + NADPH <-> a 3R-hydroxy cis Δ9-hexadecenoyl-[acp] + NADP(+)  (intracellular)
   Genes: MetaCyc_GJEW_2053_MONOMER

484. MNXR20970_i, EC 4.2.1.59
   a 3R-hydroxy cis Δ9-hexadecenoyl-[acp] <-> a trans-Δ3-cis-Δ9-hexadecenoyl-[acp] + H2O  (intracellular)

485. MNXR64056_i, EC 1.1.1.100
   H(+) + a cis,cis-delta7,25-3-oxo-C44:2-[acp] + NADPH <-> a cis,cis-delta7,25-3-hydroxyC44:2-[acp] + NADP(+)  (intracellular)
   Genes: MetaCyc_GJEW_2053_MONOMER

486. MNXR64080_i, EC 1.1.1.100
   H(+) + a cis-delta5-3-oxo-C24:1-[acp] + NADPH <-> a cis-delta5-3-hydroxyC24:1-[acp] + NADP(+)  (intracellular)
   Genes: MetaCyc_GJEW_2053_MONOMER

487. MNXR64017_i, EC 1.1.1.100
   H(+) + a cis,cis-delta15,33-3-oxo-C52:2-[acp] + NADPH <-> a cis,cis-delta15,33-3-hydroxy C52:2-[acp] + NADP(+)  (intracellular)
   Genes: MetaCyc_GJEW_2053_MONOMER

488. MNXR64024_i, EC 1.1.1.100
   H(+) + a cis,cis-delta5,23-3-oxo-C42:2-[acp] + NADPH <-> a cis,cis-delta5,23-3-hydroxyC42:2-[acp] + NADP(+)  (intracellular)
   Genes: MetaCyc_GJEW_2053_MONOMER

489. MNXR24442_i, EC 1.1.1.100
   NADPH + a 3-oxo-behenoyl-[acp] <-> NADP(+) + a (R)-3-hydroxybehenoyl-[acp]  (intracellular)
   Genes: MetaCyc_GJEW_2053_MONOMER

490. MNXR24505_i, EC 4.2.1.-
   H2O + a trans-docos-2-enoyl-[acp] <-> a (R)-3-hydroxybehenoyl-[acp]  (intracellular)

491. MNXR21510_i, EC 1.1.1.100
   H(+) + a 3-oxo-pimelyl-[acp] methyl ester + NADPH <-> a 3R-hydroxypimelyl-[acp] methyl ester + NADP(+)  (intracellular)

492. MNXR21511_i, EC 4.2.1.59
   a 3R-hydroxypimelyl-[acp] methyl ester <-> an enoylpimelyl-[acp] methyl ester + H2O  (intracellular)

493. MNXR64040_i, EC 1.1.1.100
   H(+) + a cis,cis-delta7,19-3-oxo-C38:2-[acp] + NADPH <-> a cis,cis-delta7,19-3-hydroxyC38:2-[acp] + NADP(+)  (intracellular)
   Genes: MetaCyc_GJEW_2053_MONOMER

494. MNXR64074_i, EC 1.1.1.100
   H(+) + a cis,cis-delta21,39-3-oxo-C58:2-[acp] + NADPH <-> a cis,cis-delta21,39-3-hydroxyC58:2-[acp] + NADP(+)  (intracellular)
   Genes: MetaCyc_GJEW_2053_MONOMER

495. MNXR64085_i, EC 1.1.1.100
   H(+) + a cis,cis-delta11,29-3-oxo-C48:2-[acp] + NADPH <-> a cis,cis-delta11,29-3-hydroxy C48:2-[acp] + NADP(+)  (intracellular)
   Genes: MetaCyc_GJEW_2053_MONOMER

496. MNXR64091_i, EC 1.1.1.100
   H(+) + a cis,cis-delta19,31-3-oxo-C50:2-[acp] + NADPH <-> a cis,cis-delta19,31-3-hydroxyC50:2-[acp] + NADP(+)  (intracellular)
   Genes: MetaCyc_GJEW_2053_MONOMER

497. MNXR20965_i, EC 1.1.1.100
   H(+) + a 3-oxo-cis-Δ7-tetradecenoyl-[acp] + NADPH <-> a 3R-hydroxy cis Δ7-tetradecenoyl-[acp] + NADP(+)  (intracellular)
   Genes: MetaCyc_GJEW_2053_MONOMER

498. MNXR20966_i, EC 4.2.1.59
   a 3R-hydroxy cis Δ7-tetradecenoyl-[acp] <-> a trans-Δ3-cis-Δ7-tetradecenoyl-[acp] + H2O  (intracellular)

499. MNXR23892_i, EC 1.1.1.100
   H(+) + a 3-oxo-cis-vaccenoyl-[acp] + NADPH <-> a (R)-3-hydroxy-cis-vaccenoyl-[acp] + NADP(+)  (intracellular)

500. MNXR23893_i, EC 4.2.1.59
   a (R)-3-hydroxy-cis-vaccenoyl-[acp] <-> a cis-vaccen-2-enoyl-[acp] + H2O  (intracellular)

501. MNXR64031_i, EC 1.1.1.100
   H(+) + a cis,cis-delta13,25-3-oxo-C44:2-[acp] + NADPH <-> a cis,cis-delta13,25-3-hydroxyC44:2-[acp] + NADP(+)  (intracellular)
   Genes: MetaCyc_GJEW_2053_MONOMER

502. MNXR64021_i, EC 1.1.1.100
   H(+) + a cis-delta11-3-oxo-C30:1-[acp] + NADPH <-> a cis-delta11-3-hydroxyC30:1-[acp] + NADP(+)  (intracellular)

503. MNXR64079_i, EC 1.1.1.100
   H(+) + a cis,cis-delta17,29-3-oxo-C48:2-[acp] + NADPH <-> a cis,cis-delta17,29-3-hydroxyC48:2-[acp] + NADP(+)  (intracellular)
   Genes: MetaCyc_GJEW_2053_MONOMER

504. MNXR21506_i, EC 1.1.1.100
   H(+) + a 3-oxo-glutaryl-[acp] methyl ester + NADPH <-> a 3R-hydroxyglutaryl-[acp] methyl ester + NADP(+)  (intracellular)

505. MNXR21507_i, EC 4.2.1.59
   a 3R-hydroxyglutaryl-[acp] methyl ester <-> an enoylglutaryl-[acp] methyl ester + H2O  (intracellular)

506. MNXR23888_i, EC 1.1.1.100
   H(+) + a 3-oxo-petroslinoyl-[acp] + NADPH <-> a (R)-3-hydroxypetroselinoyl-[acp] + NADP(+)  (intracellular)

507. MNXR23889_i, EC 4.2.1.-
   a petrosel-2-enoyl-[acp] + H2O <-> a (R)-3-hydroxypetroselinoyl-[acp]  (intracellular)

508. MNXR64039_i, EC 1.1.1.100
   H(+) + a cis-delta13-3-oxo-C32:1-[acp] + NADPH <-> a cis-delta13-3-hydroxyC32:1-[acp] + NADP(+)  (intracellular)

509. MNXR64051_i, EC 1.1.1.100
   H(+) + a cis-delta15-3-oxo-C34:1-[acp] + NADPH <-> a cis-delta15-3-hydroxyC34:1-[acp] + NADP(+)  (intracellular)

510. MNXR64059_i, EC 1.1.1.100
   H(+) + a cis,cis-delta19,37-3-oxo-C56:2-[acp] + NADPH <-> a cis,cis-delta19,37-3-hydroxy-C56:2-[acp] + NADP(+)  (intracellular)
   Genes: MetaCyc_GJEW_2053_MONOMER

511. MNXR64065_i, EC 1.1.1.100
   H(+) + a cis,cis-delta15,27-3-oxo-C46:2-[acp] + NADPH <-> a cis,cis-delta15,27-3-hydroxyC46:2-[acp] + NADP(+)  (intracellular)
   Genes: MetaCyc_GJEW_2053_MONOMER

512. MNXR64073_i, EC 1.1.1.100
   H(+) + a cis,cis-delta9,27-3-oxo-C46:2-[acp] + NADPH <-> a cis,cis-delta9,27-3-hydroxyC46:2-[acp] + NADP(+)  (intracellular)
   Genes: MetaCyc_GJEW_2053_MONOMER

513. MNXR64011_i, EC 1.1.1.100
   H(+) + a cis,cis-delta13,31-3-oxo-C50:2-[acp] + NADPH <-> a cis,cis-delta13,31-3-hydroxy C50:2-[acp] + NADP(+)  (intracellular)
   Genes: MetaCyc_GJEW_2053_MONOMER

514. MNXR64037_i, EC 1.1.1.100
   H(+) + a cis,cis-delta9,21-3-oxo-C40:2-[acp] + NADPH <-> a cis,cis-delta9,21-3-hydroxyC40:2-[acp] + NADP(+)  (intracellular)
   Genes: MetaCyc_GJEW_2053_MONOMER

515. MNXR64025_i, EC 1.1.1.100
   H(+) + a cis,cis-delta17,35-3-oxo-C54:2-[acp] + NADPH <-> a cis,cis-delta17,35-3-hydroxyC54:2-[acp] + NADP(+)  (intracellular)
   Genes: MetaCyc_GJEW_2053_MONOMER

516. MNXR64058_i, EC 1.1.1.100
   H(+) + a cis,cis-delta5,17-3-oxo-C36:2-[acp] + NADPH <-> a cis,cis-delta5,17-3-hydroxyC36:2[acp] + NADP(+)  (intracellular)
   Genes: MetaCyc_GJEW_2053_MONOMER

517. MNXR64075_i, EC 1.1.1.100
   H(+) + a cis,cis-delta11,23-3-oxo-C42:2-[acp] + NADPH <-> a cis,cis-delta11,23-3-hydroxyC42:2-[acp] + NADP(+)  (intracellular)
   Genes: MetaCyc_GJEW_2053_MONOMER

518. MNXR9994_i, EC 1.1.1.201
   H(+) + 3alpha,12alpha-dihydroxy-7-oxo-5beta-cholanate + NADPH <-> 7-epicholate + NADP(+)  (intracellular)

519. 12beta-hydroxysteroid:NADP+ 12-oxidoreductase, EC 1.1.1.238
   H(+) + 3alpha,7alpha-dihydroxy-12-oxo-5beta-cholanate + NADPH <-> 3alpha,7alpha,12beta-trihydroxy-5beta-cholanate + NADP(+)  (intracellular)

520. MNXR37885_i, EC 2.3.1.41
   CO(2) + a 3-oxo-palmitoyl-[acp] + holo-[acyl-carrier protein] <-> a myristoyl-[acp] + a malonyl-[acp]  (intracellular)

521. MNXR37201_i, EC 2.3.1.-
   holo-[acyl-carrier protein] + Kdo2-lipid A(6-) <-> (KDO)2-(lauroyl)-lipid IVA + a myristoyl-[acp]  (intracellular)
   Genes: MetaCyc_GJEW_4770_MONOMER or MetaCyc_GJEW_1138_MONOMER

522. MNXR37202_i, EC 2.3.1.-
   (KDO)2-(palmitoleoyl-myristoyl)-lipid A + holo-[acyl-carrier protein] <-> a myristoyl-[acp] + (KDO)2-(palmitoleoyl)-lipid IVA  (intracellular)
   Genes: MetaCyc_GJEW_4770_MONOMER or MetaCyc_GJEW_1138_MONOMER

523. MNXR23953_i, EC 1.3.1.9
   H(+) + NADH(2-) + a trans tetradec-2-enoyl-[acp] <-> a myristoyl-[acp] + NAD(+)  (intracellular)

524. MNXR23952_i, EC 1.3.1.9
   H(+) + NADH(2-) + a trans dodec-2-enoyl-[acp] <-> a dodecanoyl-[acp] + NAD(+)  (intracellular)

525. MNXR23951_i, EC 1.3.1.9
   H(+) + NADH(2-) + a trans-Δ2-decenoyl-[acp] <-> a decanoyl-[acp] + NAD(+)  (intracellular)

526. MNXR23950_i, EC 1.3.1.9
   H(+) + NADH(2-) + a trans oct-2-enoyl-[acp] <-> an octanoyl-[acp] + NAD(+)  (intracellular)

527. MNXR62757_i, EC 2.3.1.181
   holo-[acyl-carrier protein] + a [glycine-cleavage complex H protein] N6-octanoyl-L-lysine <-> an octanoyl-[acp] + glycine cleavage system lipoyl carrier  (intracellular)
   Genes: MetaCyc_GJEW_551_MONOMER

528. MNXR63989_i, EC 2.3.1.181
   an octanoyl-[acp] + lipoylprotein <-> a [lipoyl-carrier protein] N6-octanoyl-L-lysine + holo-[acyl-carrier protein]  (intracellular)
   Genes: MetaCyc_GJEW_551_MONOMER

529. MNXR62756_i, EC 2.3.1.-
   a [glycine-cleavage complex H protein] N6-octanoyl-L-lysine + lipoylprotein <-> a [lipoyl-carrier protein] N6-octanoyl-L-lysine + glycine cleavage system lipoyl carrier  (intracellular)

530. MNXR63877_i
   ATP + octanoate + lipoylprotein <-> diphosphate(3-) + AMP + a [lipoyl-carrier protein] N6-octanoyl-L-lysine  (intracellular)

531. MNXR63990_i, EC 2.8.1.8
   2 5'-deoxyadenosine + 2 L-methionine zwitterion + a [lipoyl-carrier protein] N6-lipoyl-L-lysine <-> 2 S-adenosyl-L-methionine + a [lipoyl-carrier protein] N6-octanoyl-L-lysine + 2 hydrogen sulfide  (intracellular)
   Genes: MetaCyc_GJEW_549_MONOMER

532. MNXR19361_i, EC 2.1.1.77
   H(+) + S-adenosyl-L-homocysteine + a protein L-β-isoaspartate α-methyl ester <-> S-adenosyl-L-methionine + a [protein]-L-β-isoaspartate  (intracellular)
   Genes: MetaCyc_GJEW_2938_MONOMER

533. MNXR56999_i, EC 2.1.1.34
   H(+) + a 2'-O-methylguanosine18 in tRNA + S-adenosyl-L-homocysteine <-> S-adenosyl-L-methionine + a guanosine18 in tRNA  (intracellular)
   Genes: MetaCyc_GJEW_4079_MONOMER

534. MNXR49698_i, EC 2.1.1.-
   S-adenosyl-L-homocysteine + a methylated methyl acceptor <-> S-adenosyl-L-methionine + a demethylated methyl acceptor  (intracellular)

535. MNXR57386_i, EC 2.1.1.171
   H(+) + N2-methylguanine966 in 16S rRNA + S-adenosyl-L-homocysteine <-> guanine966 in 16S rRNA + S-adenosyl-L-methionine  (intracellular)
   Genes: MetaCyc_GJEW_3612_MONOMER

536. MNXR62389_i, EC 2.1.1.197
   S-adenosyl-L-homocysteine + malonyl-CoA methyl ester <-> S-adenosyl-L-methionine + malonyl-CoA  (intracellular)

537. MNXR57388_i, EC 2.1.1.173
   H(+) + N2-methylguanine2445 in 23S rRNA + S-adenosyl-L-homocysteine <-> guanine2445 in 23S rRNA + S-adenosyl-L-methionine  (intracellular)
   Genes: MetaCyc_GJEW_917_MONOMER

538. MNXR57392_i, EC 2.1.1.178
   H(+) + 5-methylcytosine1407 in 16S rRNA + S-adenosyl-L-homocysteine <-> cytosine1407 in 16S rRNA + S-adenosyl-L-methionine  (intracellular)
   Genes: MetaCyc_GJEW_1982_MONOMER

539. GTP:GTP guanylyltransferase, EC 2.7.7.65
   2 diphosphate(3-) + c-di-GMP(2-) <-> 2 GTP  (intracellular)
   Genes: MetaCyc_GJEW_357_MONOMER

540. RXN66-483
   a 2-methyl branched 2,3,4-saturated fatty acid: + CoA + ATP <-> a 2-methyl branched 2,3,4-saturated fatty acyl-CoA: + diphosphate(3-) + AMP  (intracellular)
   Genes: MetaCyc_GJEW_1705_MONOMER

541. MNXR20176_i, EC 6.3.4.15
   a biotinylated [BCCP monomer] + diphosphate(3-) + AMP <-> a [biotin-carboxyl-carrier protein monomer] + ATP + biotin  (intracellular)
   Genes: MetaCyc_GJEW_3751_MONOMER

542. MNXR63936_i, EC 1.-.-.-
   thioredoxin + biotinate sulfoxide <-> thioredoxin disulfide + H2O + biotin  (intracellular)
   Genes: MetaCyc_GJEW_1167_MONOMER or MetaCyc_GJEW_4348_MONOMER

543. MNXR63596_i, EC 1.8.4.11
   thioredoxin + a protein-L-methionine-(S)-S-oxide <-> thioredoxin disulfide + H2O + L-methionine zwitterion  (intracellular)
   Genes: MetaCyc_GJEW_1485_MONOMER or MetaCyc_GJEW_4452_MONOMER

544. MNXR61744_i, EC 3.4.11.18
   H2O + a protein with N-terminal methionine <-> L-methionine zwitterion + a peptide  (intracellular)
   Genes: MetaCyc_GJEW_183_MONOMER

545. MNXR61742_i, EC 3.4.11.15, 3.4.11.20, 3.4.11.21, 3.4.11.3, 3.4.11.6, 3.4.18.1, 3.4.21.-, 3.4.21.1, 3.4.21.10, 3.4.21.100, 3.4.21.102, 3.4.21.103, 3.4.21.106, 3.4.21.107, 3.4.21.108, 3.4.21.109, 3.4.21.112, 3.4.21.117, 3.4.21.118, 3.4.21.12, 3.4.21.19, 3.4.21.2, 3.4.21.20, 3.4.21.25, 3.4.21.26, 3.4.21.3, 3.4.21.34, 3.4.21.35, 3.4.21.36, 3.4.21.37, 3.4.21.39, 3.4.21.4, 3.4.21.48, 3.4.21.49, 3.4.21.50, 3.4.21.53, 3.4.21.57, 3.4.21.59, 3.4.21.61, 3.4.21.62, 3.4.21.63, 3.4.21.64, 3.4.21.65, 3.4.21.66, 3.4.21.67, 3.4.21.70, 3.4.21.71, 3.4.21.76, 3.4.21.78, 3.4.21.79, 3.4.21.80, 3.4.21.81, 3.4.21.82, 3.4.21.90, 3.4.21.91, 3.4.21.92, 3.4.21.93, 3.4.21.94, 3.4.21.96, 3.4.21.97, 3.4.21.99, 3.4.22.1, 3.4.22.10, 3.4.22.15, 3.4.22.16, 3.4.22.2, 3.4.22.25, 3.4.22.27, 3.4.22.3, 3.4.22.30, 3.4.22.31, 3.4.22.32, 3.4.22.33, 3.4.22.34, 3.4.22.35, 3.4.22.37, 3.4.22.38, 3.4.22.39, 3.4.22.41, 3.4.22.42, 3.4.22.43, 3.4.22.44, 3.4.22.46, 3.4.22.47, 3.4.22.48, 3.4.22.50, 3.4.22.51, 3.4.22.52, 3.4.22.6, 3.4.22.67, 3.4.22.7, 3.4.22.8, 3.4.23.1, 3.4.23.12, 3.4.23.16, 3.4.23.18, 3.4.23.19, 3.4.23.2, 3.4.23.20, 3.4.23.21, 3.4.23.22, 3.4.23.23, 3.4.23.24, 3.4.23.25, 3.4.23.26, 3.4.23.28, 3.4.23.29, 3.4.23.3, 3.4.23.30, 3.4.23.31, 3.4.23.32, 3.4.23.34, 3.4.23.40, 3.4.23.41, 3.4.23.42, 3.4.23.44, 3.4.23.47, 3.4.23.49, 3.4.23.5, 3.4.24.1, 3.4.24.11, 3.4.24.12, 3.4.24.15, 3.4.24.17, 3.4.24.18, 3.4.24.20, 3.4.24.21, 3.4.24.22, 3.4.24.23, 3.4.24.24, 3.4.24.25, 3.4.24.26, 3.4.24.27, 3.4.24.28, 3.4.24.29, 3.4.24.30, 3.4.24.31, 3.4.24.33, 3.4.24.34, 3.4.24.35, 3.4.24.36, 3.4.24.37, 3.4.24.38, 3.4.24.39, 3.4.24.40, 3.4.24.41, 3.4.24.42, 3.4.24.43, 3.4.24.44, 3.4.24.45, 3.4.24.46, 3.4.24.47, 3.4.24.48, 3.4.24.49, 3.4.24.50, 3.4.24.51, 3.4.24.52, 3.4.24.53, 3.4.24.54, 3.4.24.6, 3.4.24.60, 3.4.24.61, 3.4.24.62, 3.4.24.63, 3.4.24.65, 3.4.24.66, 3.4.24.67, 3.4.24.69, 3.4.24.72, 3.4.24.73, 3.4.24.74, 3.4.24.78, 3.4.24.81, 3.4.24.83, 3.4.24.85, 3.4.25.1, 5.3.4.1
   protein polypeptide chain <-> a peptide  (intracellular)
   Genes: MetaCyc_GJEW_404_MONOMER or MetaCyc_GJEW_1974_MONOMER or MetaCyc_GJEW_292_MONOMER or MetaCyc_GJEW_409_MONOMER or MetaCyc_GJEW_1338_MONOMER or MetaCyc_GJEW_1503_MONOMER or MetaCyc_GJEW_3034_MONOMER or MetaCyc_GJEW_3416_MONOMER or MetaCyc_GJEW_4884_MONOMER or MetaCyc_GJEW_3881_MONOMER or MetaCyc_GJEW_3647_MONOMER or MetaCyc_GJEW_294_MONOMER

546. MNXR61806_i, EC 3.4.24.32, 3.5.1.28
   H2O + peptidoglycan <-> N-acetylmuramate + a peptide  (intracellular)
   Genes: MetaCyc_GJEW_2629_MONOMER or MetaCyc_GJEW_2893_MONOMER or MetaCyc_GJEW_4416_MONOMER

547. MNXR61756_i, EC 3.4.14.2, 3.4.14.4, 3.4.15.1, 3.4.15.4, 3.4.15.5
   H2O + oligopeptide <-> a peptide + dipeptide  (intracellular)
   Genes: MetaCyc_GJEW_1583_MONOMER

548. MNXR61746_i, EC 3.4.11.4
   H2O + tripeptide <-> an L-amino acid + dipeptide  (intracellular)
   Genes: MetaCyc_GJEW_2021_MONOMER

549. MNXR61739_i, EC 3.4.11.1, 3.4.11.14, 3.4.11.16, 3.4.11.9, 3.4.16.5, 3.4.17.1, 3.4.17.18, 3.4.17.19
   H2O + a peptide <-> an L-amino acid + a peptide  (intracellular)
   Genes: MetaCyc_GJEW_2321_MONOMER or MetaCyc_GJEW_4280_MONOMER or MetaCyc_GJEW_3169_MONOMER

550. MNXR36926_i, EC 3.4.13.9
   L-proline + an L-amino acid <-> a dipeptide with proline at carboxy terminal + H2O  (intracellular)
   Genes: MetaCyc_GJEW_3894_MONOMER

551. MNXR61958_i, EC 2.3.2.2
   5-L-glutamyl amino acid + a peptide <-> a (5-L-glutamyl)-L-peptide + an L-amino acid  (intracellular)
   Genes: MetaCyc_GJEW_3591_MONOMER

552. MNXR61741_i, EC 3.4.11.-, 3.4.11.13, 3.4.11.22, 3.4.11.23
   H2O + protein polypeptide chain <-> an L-amino acid + a peptide  (intracellular)
   Genes: MetaCyc_GJEW_2321_MONOMER or MetaCyc_GJEW_2715_MONOMER

553. MNXR61786_i, EC 3.4.21.89
   H2O + a peptide with a leader sequence <-> a leader sequence + a peptide  (intracellular)
   Genes: MetaCyc_GJEW_2805_MONOMER

554. MNXR61783_i, EC 3.4.21.83, 3.4.24.16, 3.4.24.70
   oligopeptide <-> a peptide  (intracellular)
   Genes: MetaCyc_GJEW_409_MONOMER or MetaCyc_GJEW_1338_MONOMER or MetaCyc_GJEW_1503_MONOMER or MetaCyc_GJEW_3034_MONOMER or MetaCyc_GJEW_3416_MONOMER or MetaCyc_GJEW_1127_MONOMER or MetaCyc_GJEW_3560_MONOMER

555. MNXR61807_i, EC 3.4.24.-, 3.4.24.55, 3.4.24.76, 3.4.24.77
   H2O + protein polypeptide chain <-> a peptide  (intracellular)
   Genes: MetaCyc_GJEW_409_MONOMER or MetaCyc_GJEW_1338_MONOMER or MetaCyc_GJEW_1503_MONOMER or MetaCyc_GJEW_3034_MONOMER or MetaCyc_GJEW_3416_MONOMER

556. MNXR61805_i, EC 3.4.24.3, 3.4.24.7
   a peptide <-> a collagen  (intracellular)
   Genes: MetaCyc_GJEW_1736_MONOMER or MetaCyc_GJEW_3333_MONOMER

557. MNXR64198_i
   thioredoxin <-> thioredoxin disulfide + 2 e(-)  (intracellular)

558. Reduced ferredoxin:dinitrogen oxidoreductase (ATP-hydrolysing), EC 1.18.6.1
   H2 <-> 2 H(+) + 2 e(-)  (intracellular)
   Genes: MetaCyc_GJEW_2666_MONOMER or MetaCyc_GJEW_2667_MONOMER or MetaCyc_GJEW_2671_MONOMER or MetaCyc_GJEW_2672_MONOMER or MetaCyc_GJEW_2674_MONOMER or MetaCyc_GJEW_2915_MONOMER

559. 2'-Deoxyribonucleoside triphosphate:oxydized-thioredoxin 2'-oxidoreductase, EC 1.17.4.2
   thioredoxin + ribonucleoside triphosphate <-> thioredoxin disulfide + H2O + 2'-deoxyribonucleoside triphosphate  (intracellular)
   Genes: MetaCyc_GJEW_4253_MONOMER

560. Deoxynucleoside triphosphate:DNA deoxynucleotidyltransferase, EC 2.7.7.31, 2.7.7.49, 2.7.7.7
   2'-deoxyribonucleoside triphosphate + DNA <-> diphosphate(3-) + DNA  (intracellular)
   Genes: MetaCyc_GJEW_4694_MONOMER or MetaCyc_GJEW_233_MONOMER or MetaCyc_GJEW_561_MONOMER or MetaCyc_GJEW_1124_MONOMER or MetaCyc_GJEW_1216_MONOMER or MetaCyc_GJEW_3875_MONOMER or MetaCyc_GJEW_4279_MONOMER or MetaCyc_GJEW_199_MONOMER or MetaCyc_GJEW_448_MONOMER or MetaCyc_GJEW_482_MONOMER or MetaCyc_GJEW_1217_MONOMER or MetaCyc_GJEW_2047_MONOMER or MetaCyc_GJEW_4179_MONOMER

561. MNXR61647_i, EC 3.1.21.7
   H2O + DNA <-> a 5'-phospho terminated DNA + a 3'-hydroxy terminated DNA  (intracellular)
   Genes: MetaCyc_GJEW_4634_MONOMER or MetaCyc_GJEW_3724_MONOMER

562. MNXR36846_i, EC 3.1.11.2
   DNA <-> DNA + a nucleoside monophosphate  (intracellular)
   Genes: MetaCyc_GJEW_1523_MONOMER

563. MNXR61639_i, EC 3.1.13.3
   H2O + oligonucleotide <-> a nucleoside monophosphate  (intracellular)
   Genes: MetaCyc_GJEW_4426_MONOMER

564. 5'-ribonucleotide phosphohydrolase, EC 3.1.3.31, 3.1.3.5
   H2O + a nucleoside monophosphate <-> ribonucleoside + phosphate  (intracellular)
   Genes: MetaCyc_GJEW_605_MONOMER or MetaCyc_GJEW_4724_MONOMER or MetaCyc_GJEW_437_MONOMER or MetaCyc_GJEW_4629_MONOMER

565. 3'-Ribonucleotide phosphohydrolase, EC 3.1.3.31, 3.1.3.6
   H2O + nucleoside 3'-phosphate <-> ribonucleoside + phosphate  (intracellular)
   Genes: MetaCyc_GJEW_4379_MONOMER

566. MNXR38002_i, EC 3.1.13.5
   a tRNA precursor with a short 3' extension <-> an uncharged tRNA + a nucleoside monophosphate  (intracellular)
   Genes: MetaCyc_GJEW_1704_MONOMER

567. MNXR24308_i, EC 3.1.26.5
   a tRNA precursor with a 5' extension <-> a single-stranded RNA + an uncharged tRNA  (intracellular)
   Genes: MetaCyc_GJEW_1874_MONOMER or MetaCyc_GJEW_3418_MONOMER or MetaCyc_GJEW_4182_MONOMER

568. MNXR19665_i, EC 3.1.26.5
   a tRNA precursor with a 5' extension and a short 3' extension <-> a single-stranded RNA + a tRNA precursor with a short 3' extension  (intracellular)
   Genes: MetaCyc_GJEW_1874_MONOMER or MetaCyc_GJEW_3418_MONOMER or MetaCyc_GJEW_4182_MONOMER

569. MNXR19663_i, EC 3.1.26.3
   RNase III mRNA processing substrate <-> RNase III processing product mRNA + 2 a single-stranded RNA  (intracellular)
   Genes: MetaCyc_GJEW_1874_MONOMER or MetaCyc_GJEW_3418_MONOMER or MetaCyc_GJEW_2804_MONOMER

570. MNXR19661_i, EC 3.1.26.12
   RNase E degradation substrate mRNA <-> a single-stranded RNA  (intracellular)
   Genes: MetaCyc_GJEW_1874_MONOMER or MetaCyc_GJEW_2063_MONOMER or MetaCyc_GJEW_3418_MONOMER

571. MNXR24321_i, EC 3.1.26.12
   RNase E mRNA processing substrate <-> RNase E processing product mRNA + a single-stranded RNA  (intracellular)
   Genes: MetaCyc_GJEW_1874_MONOMER or MetaCyc_GJEW_2063_MONOMER or MetaCyc_GJEW_3418_MONOMER

572. MNXR24322_i, EC 3.1.26.12
   5S rRNA + 2 a single-stranded RNA <-> 9S rRNA  (intracellular)
   Genes: MetaCyc_GJEW_1874_MONOMER or MetaCyc_GJEW_2063_MONOMER or MetaCyc_GJEW_3418_MONOMER

573. MNXR24323_i, EC 3.1.26.12
   RNase G degradation substrate mRNA <-> 2 a single-stranded RNA  (intracellular)
   Genes: MetaCyc_GJEW_1874_MONOMER or MetaCyc_GJEW_2063_MONOMER or MetaCyc_GJEW_3418_MONOMER